Cardiolipin Biosynthesis CL(a-15:0/18:2(9Z,11Z)/a-21:0/25:0) (SMP0242027)

Organism: Homo sapiens
Category: Metabolite Pathway / Metabolic

Description
Cardiolipin (CL) is an important component of the inner mitochondrial membrane where it constitutes about 20% of the total lipid composition. It is essential for the optimal function of numerous enzymes that are involved in mitochondrial energy metabolism (Wikipedia). Cardiolipin biosynthesis occurs mainly in the mitochondria, but there also exists an alternative synthesis route for CDP-diacylglycerol that takes place in the endoplasmic reticulum. This second route may supplement this pathway. All membrane-localized enzymes are coloured dark green in the image. First, dihydroxyacetone phosphate (or glycerone phosphate) from glycolysis is used by the cytosolic enzyme glycerol-3-phosphate dehydrogenase [NAD(+)] to synthesize sn-glycerol 3-phosphate. Second, the mitochondrial outer membrane enzyme glycerol-3-phosphate acyltransferase esterifies an acyl-group to the sn-1 position of sn-glycerol 3-phosphate to form 1-acyl-sn-glycerol 3-phosphate (lysophosphatidic acid or LPA). Third, the enzyme 1-acyl-sn-glycerol-3-phosphate acyltransferase converts LPA into phosphatidic acid (PA or 1,2-diacyl-sn-glycerol 3-phosphate) by esterifying an acyl-group to the sn-2 position of the glycerol backbone. PA is then transferred to the inner mitochondrial membrane to continue cardiolipin synthesis. Fourth, magnesium-dependent phosphatidate cytidylyltransferase catalyzes the conversion of PA into CDP-diacylglycerol. Fifth, CDP-diacylglycerol--glycerol-3-phosphate 3-phosphatidyltransferase synthesizes phosphatidylglycerophosphate (PGP). Sixth, phosphatidylglycerophosphatase and protein-tyrosine phosphatase dephosphorylates PGP to form phosphatidylglycerol (PG). Last, cardiolipin synthase catalyzes the synthesis of cardiolipin by transferring a phosphatidyl group from a second CDP-diacylglycerol to PG. It requires a divalent metal cation cofactor.

Reactions among these elements
1. Dihydroxyacetone phosphate + NADH => Glycerol 3-phosphate + NAD; catalysed by Glycerol-3-phosphate dehydrogenase [NAD(+)], cytoplasmic (GPD1)

Proteins
Glycerol-3-phosphate dehydrogenase [NAD(+)], cytoplasmic (GPD1, P21695); 1-Acyl-sn-glycerol-3-phosphate acyltransferase epsilon (AGPAT5, Q9NUQ2); Phosphatidate cytidylyltransferase 2 (CDS2, O95674); CDP-diacylglycerol--glycerol-3-phosphate 3-phosphatidyltransferase, mitochondrial (PGS1, Q32NB8); Phosphatidylglycerophosphatase and protein-tyrosine phosphatase 1 (PTPMT1, Q8WUK0); Cardiolipin synthase (CRLS1, Q9UJA2); Glycerol-3-phosphate acyltransferase

Genes in the diagram
GPAM

Metabolites
(9Z,11Z)-Octadecadienoyl-CoA; Anteisopentadecanoyl-CoA; CDP-DG(a-15:0/18:2(9Z,11Z)); Coenzyme A; Cytidine monophosphate; Cytidine triphosphate; Dihydroxyacetone phosphate; Glycerol 3-phosphate; Hydrogen Ion; NAD; NADH; PG(16:0/16:0); Phosphate; Pyrophosphate; Water

References
PMID 16678169, PMID 21173190, PMID 22409430, PMID 18238778, PMID 16460752, PMID 24549054, PMID 7772607, PMID 14702039, PMID 17974005